NT5005 (franciscozorrilla/melanie_screen_GEMs): Alternate Carbon Metabolism
Organism: an organism or community that the file does not name
81 reactions and 67 genes.
The model file names no subsystems; reactions are grouped by the subsystem or pathway that their identifiers have in BiGG, VMH, KEGG or MetaCyc, so a group may be only a fragment of its pathway.

1. S-Propane-1,2-diol facilitated transport (12PPDt)
   (S)-Propane-1,2-diol [extracellular space] <=> (S)-Propane-1,2-diol [cytosol]

2. Lacaldehyde reductase (S-propane-1,2-diol forming) (LCARS), EC 1.1.1.77
   H+ + L-Lactaldehyde + NADH <=> (S)-Propane-1,2-diol + NAD+  (cytosol)
   Genes: NZ_CP022413_2_2144

3. 5-dehydro-D-gluconate reductase (5DGLCNR), EC 1.1.1.69
   5-Dehydro-D-gluconate + H+ + NADPH <=> D-Gluconate + NADP+  (cytosol)
   Genes: NZ_CP022413_2_395

4. Arabinose-5-phosphate isomerase (A5PISO), EC 5.3.1.13
   D-Ribulose 5-phosphate <=> D-Arabinose 5-phosphate  (cytosol)

5. N-Acetylneuraminate lyase (ACNML), EC 4.1.3.3
   N-Acetylneuraminate => N-Acetyl-D-mannosamine + Pyruvate  (cytosol)
   Genes: NZ_CP022413_2_32

6. N-acetyl-D-mannosamine kinase (AMANK), EC 2.7.1.60
   N-Acetyl-D-mannosamine + ATP => N-Acetyl-D-mannosamine 6-phosphate + ADP + H+  (cytosol)
   Genes: NZ_CP022413_2_633

7. N-acetylmannosamine 6-phosphate epimerase (AMANAPEr), EC 5.1.3.9
   N-Acetyl-D-mannosamine 6-phosphate <=> N-Acetyl-D-glucosamine 6-phosphate  (cytosol)
   Genes: NZ_CP022413_2_31

8. N-acetylglucosamine-6-phosphate deacetylase (AGDC), EC 3.5.1.25
   N-Acetyl-D-glucosamine 6-phosphate + H2O => Acetate + D-Glucosamine 6-phosphate  (cytosol)
   Genes: NZ_CP022413_2_23

9. Glucosamine-6-phosphate deaminase (G6PDA), EC 3.5.99.6
   D-Glucosamine 6-phosphate + H2O => D-Fructose 6-phosphate + Ammonium  (cytosol)
   Genes: NZ_CP022413_2_619 or NZ_CP022413_2_835

10. D-fructose 6-phosphate phosphatase (F6PP)
   D-Fructose 6-phosphate + H2O => D-Fructose + Phosphate  (cytosol)
   Genes: NZ_CP022413_2_2146

11. Hexokinase (D-fructose:ATP) (HEX7), EC 2.7.1.4
   ATP + D-Fructose => ADP + D-Fructose 6-phosphate + H+  (cytosol)
   Genes: NZ_CP022413_2_2920

12. Mannose-6-phosphate isomerase (MAN6PI), EC 5.3.1.8
   D-Mannose 6-phosphate <=> D-Fructose 6-phosphate  (cytosol)
   Genes: NZ_CP022413_2_2908

13. Methylisocitrate lyase (MCITL2), EC 4.1.3.30
   Methylisocitrate <=> Pyruvate + Succinate  (cytosol)

14. Adenosine hydrolase (ADNUC), EC 3.2.2.8
   Adenosine + H2O => Adenine + D-Ribose  (cytosol)
   Genes: NZ_CP022413_2_380

15. Ribokinase (RBK), EC 2.7.1.15
   ATP + D-Ribose => ADP + H+ + Alpha-D-Ribose 5-phosphate  (cytosol)
   Genes: NZ_CP022413_2_1701 or NZ_CP022413_2_379

16. Phosphopentomutase (PPM), EC 5.4.2, 5.4.2.2, 5.4.2.7
   Alpha-D-Ribose 1-phosphate <=> Alpha-D-Ribose 5-phosphate  (cytosol)
   Genes: NZ_CP022413_2_2729

17. Ribose 5-phosphate phosphatase (R5PP)
   H2O + Alpha-D-Ribose 5-phosphate => Phosphate + D-Ribose  (cytosol)
   Genes: NZ_CP022413_2_2146

18. Alcohol dehydrogenase (butanol) (ALCD4), EC 1.1.1, 1.1.1.-
   NAD+ + Butanol <=> Butanal + H+ + NADH  (cytosol)

19. Altronate hydrolase (ALTRH), EC 4.2.1.7
   D-Altronate => 2-Dehydro-3-deoxy-D-gluconate + H2O  (cytosol)

20. 2-dehydro-3-deoxygluconokinase (DDGLK), EC 2.7.1.45
   2-Dehydro-3-deoxy-D-gluconate + ATP => 2-Dehydro-3-deoxy-D-gluconate 6-phosphate + ADP + H+  (cytosol)
   Genes: NZ_CP022413_2_1036

21. L-fucose isomerase (ARABDI), EC 5.3.1.3
   D Arabinose <=> D-Ribulose  (cytosol)
   Genes: NZ_CP022413_2_1392

22. 3,5-cyclic-nucleotide phosphodiesterase (CDGUNPD)
   H2O + Cyclic diguanosine monophosphate => H+ + 5-Phosphoguanylyl(3->5)guanosine  (cytosol)
   Genes: NZ_CP022413_2_2932 or NZ_CP022413_2_528 or NZ_CP022413_2_561

23. Cytidine hydrolase (CYTDH), EC 3.2.2.8
   Cytidine + H2O => Cytosine + D-Ribose  (cytosol)
   Genes: NZ_CP022413_2_380

24. Deoxyribokinase (DRBK), EC 2.7.1.15
   ATP + Deoxyribose => 2-Deoxy-D-ribose 5-phosphate + ADP + H+  (cytosol)
   Genes: NZ_CP022413_2_1701

25. Deoxyribose-phosphate aldolase (DRPA), EC 4.1.2.4
   2-Deoxy-D-ribose 5-phosphate => Acetaldehyde + Glyceraldehyde 3-phosphate  (cytosol)
   Genes: NZ_CP022413_2_2723

26. Aldehyde dehydrogenase (acetaldehyde, NAD) (ALDD2x), EC 1.2.1.5
   Acetaldehyde + H2O + NAD+ => Acetate + 2 H+ + NADH  (cytosol)
   Genes: NZ_CP022413_2_2144

27. Tagatose-bisphosphate aldolase (TGBPA), EC 4.1.2.40
   D-Tagatose 1,6-biphosphate <=> Dihydroxyacetone phosphate + Glyceraldehyde 3-phosphate  (cytosol)

28. Glycerol-3-phosphate dehydrogenase (NADP) (G3PD2), EC 1.1.1.94
   Glycerol 3-phosphate + NADP+ <=> Dihydroxyacetone phosphate + H+ + NADPH  (cytosol)
   Genes: NZ_CP022413_2_1538

29. Phosphopentomutase 2 (deoxyribose) (PPM2), EC 5.4.2.7
   2-Deoxy-D-ribose 1-phosphate <=> 2-Deoxy-D-ribose 5-phosphate  (cytosol)
   Genes: NZ_CP022413_2_2729

30. Beta-fructofuranosidase (FFSD), EC 3.2.1.26
   H2O + Sucrose 6-phosphate => D-Fructose + D-Glucose 6-phosphate  (cytosol)
   Genes: NZ_CP022413_2_1508 or NZ_CP022413_2_2921 or NZ_CP022413_2_474

31. Phosphoglucomutase (PGMT), EC 5.4.2.5
   D-Glucose 1-phosphate <=> D-Glucose 6-phosphate  (cytosol)
   Genes: NZ_CP022413_2_1669 or NZ_CP022413_2_2027 or NZ_CP022413_2_2361 or NZ_CP022413_2_941

32. Alpha,alpha-trehalose-phosphate synthase (UDP-forming) (TRE6PS), EC 2.4.1.15
   D-Glucose 6-phosphate + UDPglucose => H+ + Alpha,alpha'-Trehalose 6-phosphate + UDP  (cytosol)

33. Trehalose-6-phosphate hydrolase (TRE6PH), EC 3.2.1.93
   H2O + Alpha,alpha'-Trehalose 6-phosphate => D-Glucose 6-phosphate + D-Glucose  (cytosol)
   Genes: NZ_CP022413_2_2392

34. Fructose-1-phosphate kinase (FRUK), EC 2.7.1.56
   ATP + D-Fructose 1-phosphate => ADP + D-Fructose 1,6-bisphosphate + H+  (cytosol)
   Genes: NZ_CP022413_2_1683

35. Glycerol-2-phosphate phosphatase (G2PP), EC 3.1.3.19
   Glycerol 2-phosphate + H2O => Glycerol + Phosphate  (cytosol)
   Genes: NZ_CP022413_2_1484

36. Glycerol dehydrogenase (GLYCDx), EC 1.1.1.6
   Glycerol + NAD+ => Dihydroxyacetone + H+ + NADH  (cytosol)

37. Dihydroxyacetone phosphotransferase (DHAPT), EC 2.7.1.121
   Dihydroxyacetone + Phosphoenolpyruvate => Dihydroxyacetone phosphate + Pyruvate  (cytosol)
   Genes: NZ_CP022413_2_1021 and NZ_CP022413_2_1022

38. Glycerol kinase (GLYK), EC 2.7.1.30
   ATP + Glycerol => ADP + Glycerol 3-phosphate + H+  (cytosol)
   Genes: NZ_CP022413_2_1650

39. Glycerol-3-phosphatase (G3PT), EC 3.1.3.21
   Glycerol 3-phosphate + H2O => Glycerol + Phosphate  (cytosol)
   Genes: NZ_CP022413_2_2146

40. A-galactosidase (melibiose) (GALS3), EC 3.2.1.22
   H2O + Melibiose => D-Galactose + D-Glucose  (cytosol)
   Genes: NZ_CP022413_2_2151 or NZ_CP022413_2_467 or NZ_CP022413_2_504

41. Galactokinase (GALKr), EC 2.7.1.6
   ATP + D-Galactose <=> ADP + Alpha-D-Galactose 1-phosphate + H+  (cytosol)
   Genes: NZ_CP022413_2_1606 or NZ_CP022413_2_2716

42. Galactitol-1-phosphate dehydrogenase (GLTPD), EC 1.1.1.251, 1.1.1.
   Galactitol 1-phosphate + NAD+ <=> H+ + NADH + D-Tagatose 6-phosphate  (cytosol)

43. Phosphofructokinase (PFK_2), EC 2.7.1.56
   ATP + D-Tagatose 6-phosphate => ADP + H+ + D-Tagatose 1,6-biphosphate  (cytosol)
   Genes: NZ_CP022413_2_2871 or NZ_CP022413_2_841 or NZ_CP022413_2_939

44. Glucuronate isomerase (D-glucuronate) (GUI1), EC 5.3.1.12
   D-Glucuronate <=> D-Fructuronate  (cytosol)
   Genes: NZ_CP022413_2_1098

45. Mannonate oxidoreductase (MANAO), EC 1.1.1.57
   D-Mannonate + NAD+ <=> D-Fructuronate + H+ + NADH  (cytosol)
   Genes: NZ_CP022413_2_2228

46. Glucuronate isomerase (D-galacturonate) (GUI2), EC 5.3.1.12
   D-Galacturonate <=> D-Tagaturonate  (cytosol)
   Genes: NZ_CP022413_2_1098

47. Tagaturonate reductase (TAGURr), EC 1.1.1.58
   D-Altronate + NAD+ <=> H+ + NADH + D-Tagaturonate  (cytosol)

48. Hydroxypyruvate reductase (NADH) (HPYRRx), EC 1.1.1.81
   H+ + Hydroxypyruvate + NADH => (R)-Glycerate + NAD+  (cytosol)
   Genes: NZ_CP022413_2_1677 or NZ_CP022413_2_2103

49. B-galactosidase (LACZ), EC 3.2.1.23
   H2O + Lactose => D-Galactose + D-Glucose  (cytosol)
   Genes: NZ_CP022413_2_10 or NZ_CP022413_2_283

50. 2-O-alpha-mannosyl-6-phosphate-D-glycerate hydrolase (MANPGH), EC 3.2.1.170
   H2O + 2(alpha-D-Mannosyl-6-phosphate)-D-glycerate => (R)-Glycerate + D-Mannose 6-phosphate  (cytosol)
   Genes: NZ_CP022413_2_1593

51. Mannose 6-phosphate phosphatase (MN6PP)
   H2O + D-Mannose 6-phosphate => D-Mannose + Phosphate  (cytosol)
   Genes: NZ_CP022413_2_2146 or NZ_CP022413_2_2217

52. Hexokinase (D-mannose:ATP) (HEX4), EC 2.7.1.7
   ATP + D-Mannose => ADP + H+ + D-Mannose 6-phosphate  (cytosol)

53. Phosphomannomutase (PMANM), EC 5.4.2.8
   D-Mannose 1-phosphate <=> D-Mannose 6-phosphate  (cytosol)
   Genes: NZ_CP022413_2_494

54. Methylmalonyl-CoA decarboxylase (MMCD), EC 4.1.1.9
   H+ + (S)-Methylmalonyl-CoA => CO2 + Propanoyl-CoA  (cytosol)

55. 2-methylcitrate synthase (MCITS), EC 2.3.3.5
   H2O + Oxaloacetate + Propanoyl-CoA => 2-Methylcitrate + CoA + H+  (cytosol)
   Genes: NZ_CP022413_2_2262

56. 2-methylcitrate dehydratase (MCITD), EC 4.2.1.79
   2-Methylcitrate => Cis-2-Methylaconitate + H2O  (cytosol)

57. 2-methylisocitrate dehydratase (MICITDr), EC 4.2.1.99
   Cis-2-Methylaconitate + H2O <=> Methylisocitrate  (cytosol)
   Genes: NZ_CP022413_2_366

58. Phosphate acetyltransferase (PTA2), EC 2.3.1.8
   Phosphate + Propanoyl-CoA => CoA + Propanoyl phosphate  (cytosol)

59. Propionate kinase (PPAKr), EC 2.7.2.15
   ADP + Propanoyl phosphate <=> ATP + Propionate (n-C3:0)  (cytosol)
   Genes: NZ_CP022413_2_1597

60. Acetate-CoA ligase (ADP-forming) (ACCOAL), EC 6.2.1.13
   ATP + CoA + Propionate (n-C3:0) => ADP + Phosphate + Propanoyl-CoA  (cytosol)

61. D-mannonate hydrolyase (MNNH), EC 4.2.1.8
   D-Mannonate => 2-Dehydro-3-deoxy-D-gluconate + H2O  (cytosol)
   Genes: NZ_CP022413_2_2227

62. Maltose trehalose isomerase (MTI), EC 5.4.99.16
   Trehalose <=> Maltose  (cytosol)
   Genes: NZ_CP022413_2_2919

63. Amylomaltase (maltotriose) (AMALT1), EC 2.4.1.25
   Maltose + Maltotriose => D-Glucose + Maltotetraose  (cytosol)
   Genes: NZ_CP022413_2_155

64. Amylomaltase (maltotetraose) (AMALT2), EC 2.4.1.25
   Maltose + Maltotetraose => D-Glucose + Maltopentaose  (cytosol)
   Genes: NZ_CP022413_2_155

65. Amylomaltase (maltopentaose) (AMALT3), EC 2.4.1.25
   Maltose + Maltopentaose => D-Glucose + Maltohexaose  (cytosol)
   Genes: NZ_CP022413_2_155

66. Amylomaltase (maltohexaose) (AMALT4), EC 2.4.1.25
   Maltose + Maltohexaose => D-Glucose + Maltoheptaose  (cytosol)
   Genes: NZ_CP022413_2_155

67. Maltodextrin glucosidase (maltoheptaose) (MLTG5), EC 3.2.1.20
   H2O + Maltoheptaose => D-Glucose + Maltohexaose  (cytosol)
   Genes: NZ_CP022413_2_2151 or NZ_CP022413_2_2392 or NZ_CP022413_2_504

68. Maltodextrin glucosidase (maltohexaose) (MLTG4), EC 3.2.1.20
   H2O + Maltohexaose => D-Glucose + Maltopentaose  (cytosol)
   Genes: NZ_CP022413_2_2151 or NZ_CP022413_2_2392 or NZ_CP022413_2_504

69. Maltodextrin glucosidase (maltopentaose) (MLTG3), EC 3.2.1.74
   H2O + Maltopentaose => D-Glucose + Maltotetraose  (cytosol)
   Genes: NZ_CP022413_2_2151 or NZ_CP022413_2_2392 or NZ_CP022413_2_504

70. Maltodextrin glucosidase (maltotetraose) (MLTG2)
   H2O + Maltotetraose => D-Glucose + Maltotriose  (cytosol)
   Genes: NZ_CP022413_2_2151 or NZ_CP022413_2_2392 or NZ_CP022413_2_2851 or NZ_CP022413_2_504

71. Maltodextrin glucosidase (maltotriose) (MLTG1), EC 3.2.1.20
   H2O + Maltotriose => D-Glucose + Maltose  (cytosol)
   Genes: NZ_CP022413_2_2151 or NZ_CP022413_2_2392 or NZ_CP022413_2_2851 or NZ_CP022413_2_504

72. Maltodextrin phosphorylase (maltopentaose) (MLTP1), EC 2.4.1.1
   Maltopentaose + Phosphate <=> D-Glucose 1-phosphate + Maltotetraose  (cytosol)
   Genes: NZ_CP022413_2_157

73. Maltodextrin phosphorylase (maltohexaose) (MLTP2), EC 2.4.1.1
   Maltohexaose + Phosphate <=> D-Glucose 1-phosphate + Maltopentaose  (cytosol)
   Genes: NZ_CP022413_2_157

74. Maltodextrin phosphorylase (maltoheptaose) (MLTP3), EC 2.4.1.1
   Maltoheptaose + Phosphate <=> D-Glucose 1-phosphate + Maltohexaose  (cytosol)
   Genes: NZ_CP022413_2_157

75. 2-Oxobutanoate formate lyase (OBTFL), EC 2.3.1.54
   2-Oxobutanoate + CoA => Formate + Propanoyl-CoA  (cytosol)
   Genes: NZ_CP022413_2_972

76. Phosphoglycolate phosphatase (PGLYCP), EC 3.1.3.18
   2-Phosphoglycolate + H2O => Glycolate + Phosphate  (cytosol)
   Genes: NZ_CP022413_2_1498 or NZ_CP022413_2_1667 or NZ_CP022413_2_2147

77. Sucrose hydrolyzing enzyme (SUCR), EC 3.2.1.48
   H2O + Sucrose => D-Fructose + D-Glucose  (cytosol)
   Genes: NZ_CP022413_2_1508 or NZ_CP022413_2_2392 or NZ_CP022413_2_2921 or NZ_CP022413_2_474

78. UDPglucose 4-epimerase (UDPG4E), EC 5.1.3.2
   UDPglucose <=> UDPgalactose  (cytosol)
   Genes: NZ_CP022413_2_629 or NZ_CP022413_2_848

79. Uridine hydrolase (URIH), EC 3.2.2.3
   H2O + Uridine => D-Ribose + Uracil  (cytosol)
   Genes: NZ_CP022413_2_380

80. Xylose isomerase (XYLI1), EC 5.3.1.5
   D-Xylose <=> D-Xylulose  (cytosol)

81. Xylulokinase (XYLK), EC 2.7.1.17
   ATP + D-Xylulose => ADP + H+ + D-Xylulose 5-phosphate  (cytosol)
   Genes: NZ_CP022413_2_803

Genes: NZ_CP022413_2_395, NZ_CP022413_2_32, NZ_CP022413_2_380, NZ_CP022413_2_23, NZ_CP022413_2_2144, NZ_CP022413_2_155, NZ_CP022413_2_31, NZ_CP022413_2_633, NZ_CP022413_2_1392, NZ_CP022413_2_2932, NZ_CP022413_2_528, NZ_CP022413_2_561, NZ_CP022413_2_1036, NZ_CP022413_2_1021, NZ_CP022413_2_1022, NZ_CP022413_2_1701, NZ_CP022413_2_2723, NZ_CP022413_2_2146, NZ_CP022413_2_1508, NZ_CP022413_2_2921, NZ_CP022413_2_474, NZ_CP022413_2_1683, NZ_CP022413_2_1484, NZ_CP022413_2_1538, NZ_CP022413_2_619, NZ_CP022413_2_835, NZ_CP022413_2_1606, NZ_CP022413_2_2716, NZ_CP022413_2_2151, NZ_CP022413_2_467, NZ_CP022413_2_504, NZ_CP022413_2_1650, NZ_CP022413_2_1098, NZ_CP022413_2_2920, NZ_CP022413_2_1677, NZ_CP022413_2_2103, NZ_CP022413_2_10, NZ_CP022413_2_283, NZ_CP022413_2_2908, NZ_CP022413_2_2228, NZ_CP022413_2_1593, NZ_CP022413_2_2262, NZ_CP022413_2_366, NZ_CP022413_2_2392, NZ_CP022413_2_2851, NZ_CP022413_2_157, NZ_CP022413_2_2217, NZ_CP022413_2_2227, NZ_CP022413_2_2919, NZ_CP022413_2_972, NZ_CP022413_2_2871, NZ_CP022413_2_841, NZ_CP022413_2_939, NZ_CP022413_2_1498, NZ_CP022413_2_1667, NZ_CP022413_2_2147, NZ_CP022413_2_1669, NZ_CP022413_2_2027, NZ_CP022413_2_2361, NZ_CP022413_2_941, NZ_CP022413_2_494, NZ_CP022413_2_1597, NZ_CP022413_2_2729, NZ_CP022413_2_379, NZ_CP022413_2_629, NZ_CP022413_2_848, NZ_CP022413_2_803